iPSC_DA (opencobra/cobratoolbox): Pyrimidine synthesis
Organism: Homo sapiens
15 reactions and 16 genes.

reaction | equation | compartment | EC | gene rule | PMID
Dihydoorotic Acid Dehydrogenase (Quinone 10) | Ubiquinone-10 [mitochondrion] + (S)-Dihydroorotate [cytosol] → Ubiquinol-10 [mitochondrion] + Orotate [cytosol] | several | - | DHODH | -
Orotate Phosphoribosyltransferase | Diphosphate + Orotidine 5'-Phosphate ⇌ Orotate + 5-Phospho-Alpha-D-Ribose 1-Diphosphate | cytosol | 2.4.2.10 | UMPS | -
Uracil Phosphoribosyltransferase | Uracil + 5-Phospho-Alpha-D-Ribose 1-Diphosphate → Diphosphate + Uridine-5?-Monophosphate | cytosol | - | UPRT | -
dTMP Kinase | Deoxyadenosine Triphosphate + Deoxythymidine-5'-Phosphate ⇌ Deoxyadenosine Diphosphate + Deoxythymidine-5?-Diphosphate | mitochondrion | - | - | -
Nucleoside-Diphosphate Kinase | Deoxyadenosine Triphosphate + Deoxythymidine-5?-Diphosphate ⇌ Deoxyadenosine Diphosphate + Deoxythymidine-5?-Triphosphate | mitochondrion | - | NME4 | -
Nucleoside-Diphosphate Kinase | Deoxyadenosine Triphosphate + Deoxythymidine-5?-Diphosphate ⇌ Deoxyadenosine Diphosphate + Deoxythymidine-5?-Triphosphate | nucleus | - | (NME1) or (NME2) | -
Ribonucleoside-Diphosphate Reductase | Uridine-5?-TrIphosphate + Reduced Thioredoxin ⇌ Water + Deoxyuridine-5?-Triphosphate + Oxidized Thioredoxin | mitochondrion | - | - | -
Thymidine Kinase | Deoxyguanosine-5?-Triphosphate + Deoxyuridine ⇌ Proton + Deoxyguanosine-5?-Diphosphate + Deoxyuridine-5?-Monophosphate | cytosol | - | - | -
Thymidine Kinase | Deoxyguanosine-5?-Triphosphate + Deoxyuridine ⇌ Proton + Deoxyguanosine-5?-Diphosphate + Deoxyuridine-5?-Monophosphate | mitochondrion | - | TK2 | -
Pyruvate Kinase | Proton + Phosphoenolpyruvate + Deoxythymidine-5?-Diphosphate ⇌ Pyruvate + Deoxythymidine-5?-Triphosphate | cytosol | - | PKM | -
Carbamoyl-Phosphate Synthase (Glutamine-Hydrolysing) | Water + 2 Adenosine Triphosphate + Bicarbonate + L-Glutamine → 2 Proton + 2 Adenosine Diphosphate + Orthophosphate + L-Glutamate + Carbamoyl Phosphate | cytosol | 6.3.5.5 | CAD | -
Aspartate Carbamoyltransferase (Reversible) | L-Aspartate + Carbamoyl Phosphate ⇌ Proton + Orthophosphate + N-Carbamoyl-L-Aspartate | cytosol | - | CAD | -
Dihydroorotase | Water + (S)-Dihydroorotate ⇌ Proton + N-Carbamoyl-L-Aspartate | cytosol | 3.5.2.3 | CAD | -
CTP Synthase (Glutamine) | Water + Adenosine Triphosphate + L-Glutamine + Uridine-5?-TrIphosphate → 2 Proton + Adenosine Diphosphate + Orthophosphate + L-Glutamate + Cytidine-5'-Triphosphate | cytosol | 6.3.4.2 | (CTPS1) or (CTPS2) | -
HMR_4182 | Guanosine-5'-Triphosphate + Cytidine → Proton + Guanosine-5'-Diphosphate + Cytidine 5?-Monophosphate | cytosol | - | FAM20B or FN3KRP or NOL9 or FN3K or FGGY | -

Genes: CAD, DHODH, UMPS, NME4, NME1, NME2, TK2, PKM, CTPS1, CTPS2, FAM20B, FN3KRP, NOL9, FN3K, FGGY, UPRT